A KEGG organism pathway
Organism: Rickettsia rickettsii Colombia (Prokaryotes > Bacteria > Alphaproteobacteria > Rickettsia)
Derived from the reference map by orthology, which does not show that the pathway is active here.

Reactions:
3-Methyl-2-oxobutanoic acid => L-Valine. L-Valine + 2-Oxoglutarate <=> 3-Methyl-2-oxobutanoic acid + L-Glutamate (R01214, EC 2.6.1.42). Catalysed by branched-chain amino acid aminotransferase: RPL_03330.
(S)-3-Methyl-2-oxopentanoic acid => L-Isoleucine. L-Isoleucine + 2-Oxoglutarate <=> (S)-3-Methyl-2-oxopentanoic acid + L-Glutamate (R02199, EC 2.6.1.42). Catalysed by branched-chain amino acid aminotransferase: RPL_03330.
L-Leucine <=> 4-Methyl-2-oxopentanoate. L-Leucine + 2-Oxoglutarate <=> 4-Methyl-2-oxopentanoate + L-Glutamate (R01090, EC 2.6.1.42). Catalysed by branched-chain amino acid aminotransferase: RPL_03330.

Name of this pathway: Valine, leucine and isoleucine biosynthesis - Rickettsia rickettsii Colombia
KEGG pathway rrc00290
Class: Metabolism > Amino acid metabolism
